Path2Models BMID000000140434: Terpenoid backbone biosynthesis
Organism: Pseudomonas fluorescens (strain SBW25)
18 reactions and 27 genes.
The model assigns no subsystems; reactions are grouped by the KEGG pathway of their KEGG reaction, so a group may be only a fragment of its pathway. Arrows are two-way because the pipeline did not curate directions.

reaction | equation | compartment | EC | gene rule | PMID
Acetyl-CoA:acetyl-CoA C-acetyltransferase | CoA + acetoacetyl-CoA(4-) <-> 2 acetyl-CoA(4-) | intracellular | 2.3.1.16, 2.3.1.9 | PFLU0655 or PFLU2150 or PFLU3028 or PFLU3297 or PFLU3526 or PFLU4316 or PFLU4662 | -
1-Deoxy-D-xylulose-5-phosphate pyruvate-lyase (carboxylating) | H(+) + pyruvate + D-glyceraldehyde 3-phosphate <-> CO(2) + 1-deoxy-D-xylulose 5-phosphate(2-) | intracellular | 2.2.1.7 | PFLU5462 or MetaCyc_GBYM_5596_MONOMER | -
1-Deoxy-D-xylulose-5-phosphate isomeroreductase | H(+) + NADPH + 1-deoxy-D-xylulose 5-phosphate(2-) <-> 2-C-methyl-D-erythritol 4-phosphate(2-) + NADP(+) | intracellular | 1.1.1.267 | PFLU1276 or MetaCyc_GBYM_5595_MONOMER | -
CTP: 2-C-Methyl-D-erythritol 4-phosphate cytidylyltransferase | H(+) + diphosphate(3-) + 4-CDP-2-C-methyl-D-erythritol(2-) <-> H(+) + 2-C-methyl-D-erythritol 4-phosphate(2-) + CTP(3-) | intracellular | 2.7.7.60 | PFLU1293 or MetaCyc_GBYM_5764_MONOMER | -
dimethyallyl diphosphate:NADP+ oxidoreductase | Dimethylallyl diphosphate + H2O + NADP(+) <-> H(+) + NADPH + 1-hydroxy-2-methyl-2-(E)-butenyl 4-diphosphate | intracellular | 1.17.1.2 | PFLU0771 or MetaCyc_GBYM_5767_MONOMER | -
(E)-4-hydroxy-3-methylbut-2-en-1-yl-diphosphate:oxidized ferredoxin oxidoreductase (hydrating) | H(+) + 2-C-methyl-D-erythritol 2,4-cyclic diphosphate(2-) + 2 reduced ferredoxin <-> 2 oxidized ferredoxin + H2O + 1-hydroxy-2-methyl-2-(E)-butenyl 4-diphosphate | intracellular | 1.17.7.1 | PFLU5057 or MetaCyc_GBYM_4605_MONOMER | -
R08210 | Dimethylallyl diphosphate + H2O + NAD(+) <-> H(+) + NADH(2-) + 1-hydroxy-2-methyl-2-(E)-butenyl 4-diphosphate | intracellular | 1.17.1.2 | PFLU0771 | -
isopentenyl-diphosphate:NAD(P)+ oxidoreductase | H2O + NADP(+) + Isopentenyl diphosphate <-> H(+) + NADPH + 1-hydroxy-2-methyl-2-(E)-butenyl 4-diphosphate | intracellular | 1.17.1.2 | PFLU0771 or MetaCyc_GBYM_5767_MONOMER | -
isopentenyl-diphosphate:NAD+ oxidoreductase | H2O + NAD(+) + Isopentenyl diphosphate <-> H(+) + NADH(2-) + 1-hydroxy-2-methyl-2-(E)-butenyl 4-diphosphate | intracellular | 1.17.1.2 | PFLU0771 | -
2-trans,6-trans-farnesol:NADP+ 1-oxidoreductase | H(+) + (2E,6E)-farnesal + NADPH <-> (2E,6E)-farnesol + NADP(+) | intracellular | 1.1.1.216 | - | -
ATP:4-(Cytidine 5'-diphospho)-2-C-methyl-D-erythritol 2-phosphotransferase | H(+) + 4-CDP-2-C-methyl-D-erythritol 2-phosphate + ADP <-> 4-CDP-2-C-methyl-D-erythritol(2-) + ATP | intracellular | 2.7.1.148 | PFLU0733 or MetaCyc_GBYM_5765_MONOMER | -
2-Phospho-4-(cytidine 5'-diphospho)-2-C-methyl-D-erythritol CMP-lyase (cyclizing) | 4-CDP-2-C-methyl-D-erythritol 2-phosphate <-> 2-C-methyl-D-erythritol 2,4-cyclic diphosphate(2-) + CMP | intracellular | 4.6.1.12 | PFLU1297 or MetaCyc_GBYM_5766_MONOMER | -
Isopentenyl-diphosphate delta3-delta2-isomerase | Dimethylallyl diphosphate <-> Isopentenyl diphosphate | intracellular | 5.3.3.2 | - | -
GPPSYN-RXN | Dimethylallyl diphosphate + Isopentenyl diphosphate <-> Geranyl diphosphate + diphosphate(3-) | intracellular | 2.5.1.1, 2.5.1.10, 2.5.1.29 | PFLU5461 | -
Geranyl-diphosphate:isopentenyl-diphosphate geranyltrans-transferase | Geranyl diphosphate + Isopentenyl diphosphate <-> diphosphate(3-) + Farnesyl diphosphate | intracellular | 2.5.1.1, 2.5.1.10, 2.5.1.29 | PFLU5461 or MetaCyc_GBYM_5763_MONOMER | -
(2E,6E)-farnesyl-diphosphate:isopentenyl-diphosphate cistransferase (adding 8 isopentenyl units) | Farnesyl diphosphate + 8 Isopentenyl diphosphate <-> 8 diphosphate(3-) + Undecaprenyl diphosphate | intracellular | 2.5.1.31 | PFLU1274 or MetaCyc_GBYM_6242_MONOMER | -
trans,trans-Farnesyl-diphosphate:isopentenyl-diphosphate farnesyltranstransferase | Farnesyl diphosphate + Isopentenyl diphosphate <-> diphosphate(3-) + Geranylgeranyl diphosphate | intracellular | 2.5.1.29 | PFLU5461 | -
(2E,6E)-farnesyl-diphosphate:isopentenyl-diphosphate farnesyltranstransferase (adding 5 isopentenyl units) | Farnesyl diphosphate + 5 Isopentenyl diphosphate <-> 5 diphosphate(3-) + all-trans-Octaprenyl diphosphate | intracellular | 2.5.1.90 | PFLU5172 or MetaCyc_GBYM_4719_MONOMER | -

Genes: PFLU0655, PFLU2150, PFLU3028, PFLU3297, PFLU3526, PFLU4316, PFLU4662, PFLU5462, MetaCyc_GBYM_5596_MONOMER, PFLU1276, MetaCyc_GBYM_5595_MONOMER, PFLU1293, MetaCyc_GBYM_5764_MONOMER, PFLU0733, MetaCyc_GBYM_5765_MONOMER, PFLU1297, MetaCyc_GBYM_5766_MONOMER, PFLU5057, MetaCyc_GBYM_4605_MONOMER, PFLU0771, MetaCyc_GBYM_5767_MONOMER, PFLU5461, MetaCyc_GBYM_5763_MONOMER, PFLU1274, MetaCyc_GBYM_6242_MONOMER, PFLU5172, MetaCyc_GBYM_4719_MONOMER